Pyruvate metabolism in Salmonella enterica subsp enterica serovar Typhimurium str STm1
Subsystem of AGORA2 Salmonella enterica subsp enterica serovar Typhimurium str STm1, a genome-scale metabolic model of Salmonella enterica subsp enterica serovar Typhimurium str STm1, version 2.01. It holds 34 reactions and 67 genes.

1. S-(2-Hydroxyacyl)glutathione hydrolase
   H2O + S-(2-Hydroxyacyl)glutathione <=> 2-Hydroxy carboxylate + Reduced glutathione  (cytosol)
   Genes: WP_000286122.1

2. Lactoylglutathione Lyase, EC 4.4.1.5
   Reduced glutathione + methylglyoxal => (R)-S-lactoylglutathionate(1-)  (cytosol)
   Genes: B571_RS38435 or WP_001237787.1

3. Hydroxyacylglutathione Hydrolase, EC 3.1.2.6
   H2O + (R)-S-lactoylglutathionate(1-) => Reduced glutathione + H+ + D-lactate  (cytosol)
   Genes: (WP_001052775.1 or B571_RS40745) or WP_000286122.1

4. D-Lactate dehydrogenase irreversible, EC 1.1.2.4, 1.1.2.5
   2 Ferricytochrome c + D-lactate => 2 Ferrocytochrome C + 2 H+ + Pyruvate  (cytosol)
   Genes: WP_000095232.1 or B571_RS45670 or B571_RS47300

5. 2-aceto-2-hydroxybutanoate synthase, EC 2.2.1.6
   2-Oxobutanoate + H+ + Pyruvate => (S)-2-Aceto-2-hydroxybutanoate + CO2  (cytosol)
   Genes: WP_000168439.1

6. acetylenedicarboxylate carboxy-lyase (pyruvate-forming)
   Acetylenedicarboxylate + H2O + H+ <=> CO2 + Pyruvate  (cytosol)
   Genes: WP_001173255.1

7. D-Lactate Dehydrogenase, EC 1.1.1.28
   D-lactate + NAD+ <=> H+ + NADH + Pyruvate  (cytosol)
   Genes: (B571_RS45670 or WP_000095232.1 or B571_RS47300) or (B571_RS47300 or B571_RS45670 or WP_000095232.1)

8. pyruvate formate lyase, EC 2.3.1.54
   CoA + Pyruvate => Acetyl-CoA + Formate  (cytosol)
   Genes: (B571_RS42750 or B571_RS32710 or B571_RS36985 or B571_RS28330) or (B571_RS32705 or B571_RS28340 or B571_RS42755)

9. acetaldehyde dehydrogenase (acetylating), EC 1.2.1.10
   Acetaldehyde + CoA + NAD+ <=> Acetyl-CoA + H+ + NADH  (cytosol)
   Genes: B571_RS31305 or B571_RS45170

10. Acetyl-CoA:carbon-dioxide ligase (ADP-forming), EC 6.4.1.2
   Acetyl-CoA + Carboxybiotin-carboxyl-carrier protein => Holocarboxylase (biotin covalent bound to Lys residue of apoC) + Malonyl-CoA  (cytosol)
   Genes: B571_RS30805 and B571_RS43485

11. Pyruvate-flavodoxin oxidoreductase (EC 1.2.7.-), EC 1.2.7.1
   Acetyl-CoA + CO2 + Reduced ferredoxin <=> CoA + Oxidized ferredoxin + H+ + Pyruvate  (cytosol)
   Genes: B571_RS45655

12. pyruvate oxidase, EC 1.2.2.2
   H2O + Pyruvate + Ubiquinone-8 => Acetate + CO2 + Ubiquinol-8  (cytosol)
   Genes: B571_RS43025

13. acetate kinase, EC 2.7.2.1
   Acetate + ATP <=> Acetyl phosphate + ADP  (cytosol)
   Genes: (WP_000095689.1 or B571_RS30655 or B571_RS36980) or (WP_000120647.1 or WP_001001853.1 or B571_RS36980)

14. acylphosphatase (2), EC 3.6.1.7
   Acetyl phosphate + H2O => Acetate + H+ + phosphate  (cytosol)
   Genes: B571_RS41905

15. Pyrophosphate:acetate phosphotransferase
   Acetate + Diphosphate => Acetyl phosphate + phosphate  (cytosol)
   Genes: B571_RS48750 or WP_000428751.1 or B571_RS35705 or WP_000855337.1

16. phosphotransacetylase, EC 2.3.1.8
   Acetyl-CoA + phosphate <=> Acetyl phosphate + CoA  (cytosol)
   Genes: WP_000086692.1 or B571_RS30660

17. pyruvate decarboxylase, EC 4.1.1.1
   H+ + Pyruvate => Acetaldehyde + CO2  (cytosol)
   Genes: B571_RS31010 or B571_RS31010

18. pyruvate oxidase, EC 1.2.3.3
   H+ + O2 + phosphate + Pyruvate => Acetyl phosphate + CO2 + Hydrogen peroxide  (cytosol)
   Genes: WP_000815313.1

19. D-lactate dehydrogenase, EC 1.1.2.4
   D-lactate + Ubiquinone-8 => Pyruvate + Ubiquinol-8  (cytosol)
   Genes: B571_RS47300 or WP_000095232.1 or B571_RS45670

20. L-Citramalyl-CoA hydro-lyase
   (3S)-citramalyl-CoA(5-) <=> H2O + itaconyl-CoA(5-)  (cytosol)
   Genes: B571_RS31740

21. aldehyde dehydrogenase (aminoacetaldehyde, nad[c]), EC 1.2.1.3
   Aminoacetaldehyde + H2O + NAD+ <=> Glycine + 2 H+ + NADH  (cytosol)
   Genes: WP_001097680.1 or WP_000183985.1 or WP_000153505.1 or B571_RS37540

22. (R)-Acetoin racemase
   (R)-Acetoin <=> (S)-Acetoin  (cytosol)
   Genes: B571_RS28645 or WP_000816284.1 or WP_000600616.1 or B571_RS32875

23. 2-Oxogluterate synthase, EC 1.2.4.2, 1.8.1.4, 2.3.1.61
   CO2 + NADH + Succinyl-CoA => 2-Oxoglutarate + CoA + NAD+  (cytosol)
   Genes: B571_RS34710 or B571_RS34705 or WP_000972957.1

24. alcohol dehydrogenase (glycerol), EC 1.1.1.1
   D-Glyceraldehyde + H+ + NADH <=> Glycerol + NAD+  (cytosol)
   Genes: B571_RS45170 or WP_000864924.1 or B571_RS48655 or WP_000152563.1 or WP_001058724.1 or B571_RS46045

25. 2-Hydroxyethylenedicarboxylate hydro-lyase
   enol-Oxaloacetate <=> Acetylenedicarboxylate + H2O  (cytosol)
   Genes: WP_001173255.1

26. Lactaldehyde Dehydrogenase, EC 1.2.1.22
   H2O + (S)-lactaldehyde + NAD+ => 2 H+ + L-lactate + NADH  (cytosol)
   Genes: B571_RS29585 or B571_RS33055

27. S lactate acetaldehyde lyase formate forming
   L-lactate => Acetaldehyde + Formate  (cytosol)
   Genes: B571_RS41700

28. L-Lactate dehydrogenase, irreversible
   2 Ferricytochrome c + L-lactate => 2 Ferrocytochrome C + 2 H+ + Pyruvate  (cytosol)
   Genes: B571_RS29655

29. L-Lactate dehydrogenase (ubiquinone), EC 1.1.2.3
   L-lactate + Ubiquinone-8 => Pyruvate + Ubiquinol-8  (cytosol)
   Genes: B571_RS29655

30. L-Lactate dehydrogenase (menaquinone), EC 1.1.2.3
   L-lactate + Menaquinone 8 => Menaquinol 8 + Pyruvate  (cytosol)
   Genes: B571_RS29655

31. Lactaldehyde reductase (glycolaldehyde)
   glycolaldehyde + H+ + NADH <=> 1,2-Ethanediol + NAD+  (cytosol)
   Genes: WP_000009249.1 or WP_000013565.1 or B571_RS39685

32. Malic Enzyme (NADP), EC 1.1.1.40
   L-malate + NADP+ => CO2 + NADPH + Pyruvate  (cytosol)
   Genes: B571_RS46970 or WP_000344297.1

33. Methylglyoxal Synthase, EC 4.2.3.3
   Dihydroxyacetone phosphate => methylglyoxal + phosphate  (cytosol)
   Genes: WP_000424187.1 or B571_RS41870

34. phosphoenolpyruvate carboxylase, EC 4.1.1.31
   CO2 + H2O + Phosphoenolpyruvate => H+ + Oxaloacetate + phosphate  (cytosol)
   Genes: B571_RS32685 or WP_001005548.1

Genes: WP_000286122.1, B571_RS31740, WP_001097680.1, WP_000183985.1, WP_000153505.1, B571_RS37540, B571_RS31305, B571_RS45170, B571_RS30805, B571_RS43485, WP_000168439.1, WP_000095689.1, B571_RS30655, B571_RS36980, WP_000120647.1, WP_001001853.1, WP_001173255.1, B571_RS28645, WP_000816284.1, WP_000600616.1, B571_RS32875, B571_RS41905, B571_RS34710, B571_RS34705, WP_000972957.1, WP_000864924.1, B571_RS48655, WP_000152563.1, WP_001058724.1, B571_RS46045, WP_000095232.1, B571_RS45670, B571_RS47300, WP_001052775.1, B571_RS40745, B571_RS41700, B571_RS29585, B571_RS33055, WP_000009249.1, WP_000013565.1, B571_RS39685, B571_RS38435, WP_001237787.1, B571_RS29655, B571_RS46970, WP_000344297.1, WP_000424187.1, B571_RS41870, B571_RS42750, B571_RS32710, B571_RS36985, B571_RS28330, B571_RS32705, B571_RS28340, B571_RS42755, B571_RS45655, B571_RS43025, B571_RS32685, WP_001005548.1, B571_RS48750, WP_000428751.1, B571_RS35705, WP_000855337.1, WP_000086692.1, B571_RS30660, B571_RS31010, WP_000815313.1